A KEGG organism pathway
Organism: Haemophilus influenzae PittGG (nontypeable) (Prokaryotes > Bacteria > other Gammaproteobacteria > Haemophilus)
Projected from a reference pathway through KEGG orthologs, so not all of it need apply to this organism.
Only part of this genome's gene assignments is listed here.

[Genes]
  CGSHiGG_03775: polynucleotide phosphorylase [K00962; EC 2.7.7.8]
  CGSHiGG_04385: Holliday junction resolvase [K01159; EC 3.1.21.10]
  CGSHiGG_05910: DNA primase [K02316; EC 2.7.7.101]
  CGSHiGG_07800: DNA polymerase I [K02335; EC 2.7.7.7]
  CGSHiGG_07185: DNA polymerase III subunit alpha [K02337; EC 2.7.7.7]
  CGSHiGG_08555: DNA polymerase III subunit beta [K02338; EC 2.7.7.7]
  CGSHiGG_00750: DNA polymerase III subunit chi [K02339; EC 2.7.7.7]
  CGSHiGG_08180: DNA polymerase III subunit delta [K02340; EC 2.7.7.7]
  CGSHiGG_05505: DNA polymerase III subunit delta [K02341; EC 2.7.7.7]
  CGSHiGG_03265: DNA polymerase III subunit epsilon [K02342; EC 2.7.7.7]
  CGSHiGG_01860: DNA polymerase III subunits gamma and tau [K02343; EC 2.7.7.7]
  CGSHiGG_02515: DNA polymerase III subunit psi [K02344; EC 2.7.7.7]
  CGSHiGG_05990: primosomal replication protein N [K02686]
  CGSHiGG_05445: DNA topoisomerase III [K03169; EC 5.6.2.1]
  CGSHiGG_04380: Holliday junction DNA helicase motor protein [K03550]
  recA (CGSHiGG_06270): recombination protein RecA [K03553]
  CGSHiGG_01280: exodeoxyribonuclease V alpha chain [K03581; EC 3.1.11.5]
  CGSHiGG_08275: hypothetical protein [K03583; EC 3.1.11.5]
  CGSHiGG_04460: DNA repair protein RecO [K03584]
  cyaY (CGSHiGG_07105): frataxin-like protein [K03654; EC 5.6.2.4]
  CGSHiGG_02445: ATP-dependent DNA helicase [K03655; EC 5.6.2.4]
  CGSHiGG_09635: DNA helicase II [K03657; EC 5.6.2.4]
  recR (CGSHiGG_05440): recombination protein RecR [K06187]

Name of this pathway: Homologous recombination - Haemophilus influenzae PittGG (nontypeable)
KEGG pathway hiq03440
Class: Genetic Information Processing > Replication and repair
